Selenocompound metabolism in Eggerthella lenta (strain ATCC 25559 / DSM 2243 / JCM 9979 / NCTC 11813 / VPI 0255)
Subsystem of Path2Models BMID000000140878, a genome-scale metabolic model of Eggerthella lenta (strain ATCC 25559 / DSM 2243 / JCM 9979 / NCTC 11813 / VPI 0255). It holds 11 reactions and 14 genes.
The model assigns no subsystems; reactions are grouped by the KEGG pathway of their KEGG reaction, so a group may be only a fragment of its pathway. Arrows are two-way because the pipeline did not curate directions.

1. Hydrogen selenide:NADP+ oxidoreductase, EC 1.8.1.2, 1.8.1.9
   2 H(+) + 3 H2O + 3 NADP(+) + hydrogen selenide ⇌ 5 H(+) + selenous acid + 3 NADPH  (intracellular)
   Genes: Elen_1892

2. selenite:reduced acceptor oxidoreductase, EC 1.97.1.9
   selenic acid + AH2 ⇌ selenous acid + H2O + an oxidized electron acceptor  (intracellular)
   Genes: Elen_0422

3. R09367
   H(+) + selenous acid + 4 glutathione ⇌ glutathione disulfide(2-) + 3 H2O + selenodiglutathione(2-)  (intracellular)

4. L-selenocysteine selenide-lyase (L-alanine-forming), EC 4.4.1.16
   H(+) + L-alanine zwitterion + an oxidized electron acceptor + hydrogen selenide ⇌ AH2 + L-selenocysteine zwitterion  (intracellular)
   Genes: Elen_2091 or Elen_2273 or MetaCyc_GHWY_2134_MONOMER or MetaCyc_GHWY_2322_MONOMER

5. ATP:selenide, water phosphotransferase, EC 2.7.9.3
   H2O + ATP + hydrogen selenide ⇌ H(+) + selenophosphate + AMP + phosphate  (intracellular)
   Genes: Elen_1684 or MetaCyc_GHWY_1708_MONOMER

6. selenophosphate:L-seryl-tRNASec selenium transferase, EC 2.9.1.1
   H(+) + phosphate + L-selenocysteinyl-tRNA(Sec) ⇌ selenophosphate + L-seryl-tRNA(Sec)  (intracellular)
   Genes: Elen_1692 or MetaCyc_GHWY_1716_MONOMER

7. Se-methyl-L-selenocysteine methaneselenol-lyase (deaminating; pyruvate-forming), EC 4.4.1.16
   H2O + Se-methyl-L-selenocysteine zwitterion ⇌ NH4(+) + pyruvate + methylselenol  (intracellular)
   Genes: Elen_2091 or Elen_2273

8. methaneselenol:NADP+ oxidoreductase, EC 1.8.1.9
   2 H2O + 2 NADP(+) + methylselenol ⇌ 2 H(+) + Methylselenic acid + 2 NADPH  (intracellular)
   Genes: Elen_1892

9. ATP:selenate adenylyltransferase, EC 2.7.7.4
   2 H(+) + selenic acid + ATP ⇌ 2 H(+) + diphosphate(3-) + adenosine 5'-phosphoselenate  (intracellular)
   Genes: MetaCyc_GHWY_1717_MONOMER

10. Selenomethionine:tRNAMet ligase (AMP-forming), EC 6.1.1.10
   diphosphate(3-) + AMP + Sem-tRNA(Met) ⇌ L-selenomethionine + ATP + tRNA(Met)  (intracellular)
   Genes: Elen_1090 or Elen_2661

11. 5-methyltetrahydropteroyltri-L-glutamate:L-selenohomocysteine Se-methyltransferase, EC 2.1.1.13, 2.1.1.14
   5 H(+) + L-selenomethionine + tetrahydropteroyltri-L-glutamate(4-) ⇌ 5 H(+) + selenohomocysteine + 5-methyltetrahydropteroyltri-L-glutamate(4-)  (intracellular)
   Genes: Elen_2573

Genes: Elen_1892, Elen_1684, MetaCyc_GHWY_1708_MONOMER, Elen_1090, Elen_2661, Elen_0422, Elen_2091, Elen_2273, MetaCyc_GHWY_2134_MONOMER, MetaCyc_GHWY_2322_MONOMER, Elen_1692, MetaCyc_GHWY_1716_MONOMER, Elen_2573, MetaCyc_GHWY_1717_MONOMER